Glyoxylate and dicarboxylate metabolism in an organism or community that the file does not name
Subsystem of SRR9274896.asm1 (Gibbons-Lab/2021_microbiome_course_data), a genome-scale metabolic model of an organism or community that the file does not name. It holds 3 reactions and 5 genes.
The model file names no subsystems; reactions are grouped by the subsystem or pathway that their identifiers have in BiGG, VMH, KEGG or MetaCyc, so a group may be only a fragment of its pathway.

1. 2-dehydro-3-deoxy-phosphogluconate aldolase, EC 4.1.3.16, 4.1.3.42
   4 Hydroxy 2 oxoglutarate ⇌ Glyoxylate + Pyruvate  (cytosol)
   Genes: k141_1420_6
   Rhea 18169, 18170; KEGG R00470; MetaNetX MNXR97219

2. Glyoxylate oxidase
   Glyoxylate + H2O + NAD+ → 2 H+ + NADH + Oxalate  (cytosol)
   Genes: k141_1246_1
   MetaNetX MNXR100304

3. (3R)-3-Hydroxybutanoyl-CoA hydro-lyase, EC 4.2.1.55
   (R)-3-Hydroxybutyryl-CoA ⇌ Crotonoyl-CoA + H2O  (cytosol)
   Genes: k141_1206_13 or k141_707_20 or k141_729_3
   MetaNetX MNXR94890